Pathway: Biosynthesis of various plant secondary metabolites - Nocardioides sp. JQ2195
KEGG pathway noca00999
Organism: Nocardioides sp. JQ2195 (Prokaryotes > Bacteria > Actinomycetota > Nocardioides)
Derived from the reference map by orthology, which does not show that the pathway is active here.
Only part of this genome's gene assignments is listed here.
Class: Metabolism > Biosynthesis of other secondary metabolites

[Reactions]
  L-Methionine => S-Adenosyl-L-methionine. Orthophosphate + Diphosphate + S-Adenosyl-L-methionine <=> ATP + L-Methionine + H2O (R00177, EC 2.5.1.6). Catalysed by S-adenosylmethionine synthetase: ncot_09835.
  cis-beta-D-Glucosyl-2-hydroxycinnamate => cis-2-Hydroxycinnamate. cis-beta-D-Glucosyl-2-hydroxycinnamate + H2O <=> cis-2-Hydroxycinnamate + D-Glucose (R04998, EC 3.2.1.21). Catalysed by beta-glucosidase: ncot_18475.
